One subsystem of Gut microbiome atlas model msp_0037, a genome-scale metabolic model of Bacteroides salyersiae (metagenomic species pangenome msp_0037): 82 reactions.
The model file names no subsystems; reactions are grouped by the subsystem or pathway that their identifiers have in BiGG, VMH, KEGG or MetaCyc, so a group may be only a fragment of its pathway.

1. ATP phosphohydrolase (protein-secreting), EC 3.6.1.3, 3.6.1.5, 3.6.1.8, 3.6.1.15, 3.6.3.1, 3.6.3.2, 3.6.3.3, 3.6.3.4, 3.6.3.5, 3.6.3.6, 3.6.3.7, 3.6.3.8, 3.6.3.9, 3.6.3.10, 3.6.3.11, 3.6.3.12, 3.6.3.14, 3.6.3.15, 3.6.3.16, 3.6.3.17, 3.6.3.18, 3.6.3.19, 3.6.3.20, 3.6.3.21, 3.6.3.22, 3.6.3.23, 3.6.3.24, 3.6.3.25, 3.6.3.26, 3.6.3.27, 3.6.3.28, 3.6.3.29, 3.6.3.30, 3.6.3.31, 3.6.3.32, 3.6.3.33, 3.6.3.34, 3.6.3.35, 3.6.3.36, 3.6.3.37, 3.6.3.38, 3.6.3.39, 3.6.3.40, 3.6.3.41, 3.6.3.42, 3.6.3.43, 3.6.3.44, 3.6.3.46, 3.6.3.47, 3.6.3.48, 3.6.3.49, 3.6.3.50, 3.6.3.51, 3.6.3.52, 3.6.3.53, 3.6.4.1, 3.6.4.2, 3.6.4.3, 3.6.4.4, 3.6.4.5, 3.6.4.6, 3.6.4.7, 3.6.4.8, 3.6.4.9, 3.6.4.10, 3.6.4.11, 3.6.1.-
   H2O + ATP -> ADP + Phosphate + H+  (cytosol)

2. ATP pyrophosphohydrolase, EC 3.6.1.8
   H2O + ATP -> PPi + AMP  (cytosol)

3. ATP pyrophosphate-lyase (cyclizing), EC 4.6.1.1
   ATP -> PPi + cAMP  (cytosol)

4. Adenosine 3',5'-phosphate 5'-nucleotidohydrolase, EC 3.1.4.17
   H2O + cAMP -> AMP  (cytosol)

5. ATP:AMP phosphotransferase, EC 2.7.4.3
   ATP + AMP <-> 2 ADP  (cytosol)

6. AMP phosphoribohydrolase, EC 3.2.2.4
   H2O + AMP <-> ribose-5-phosphate + Adenine  (cytosol)

7. AMP:pyrophosphate phosphoribosyltransferase, EC 2.4.2.7, 2.4.2.8
   PRPP + Adenine -> PPi + AMP  (cytosol)

8. Adenosine ribohydrolase, EC 3.2.2.1, 3.2.2.7, 3.2.2.8
   H2O + Adenosine <-> D-Ribose + Adenine  (cytosol)

9. Guanosine ribohydrolase, EC 3.2.2.1, 3.2.2.8
   H2O + Guanosine <-> D-Ribose + Guanine  (cytosol)

10. Inosine ribohydrolase, EC 3.2.2.1, 3.2.2.2, 3.2.2.8
   H2O + Inosine <-> D-Ribose + HYXN  (cytosol)

11. Xanthosine ribohydrolase, EC 3.2.2.1, 3.2.2.8
   H2O + Xanthosine <-> D-Ribose + XAN  (cytosol)

12. Xanthine:NAD+ oxidoreductase, EC 1.17.1.4, 1.1.1.204
   H2O + NAD + HYXN <-> NADH + H+ + XAN  (cytosol)

13. xanthine:NAD+ oxidoreductase, EC 1.17.1.4, 1.1.1.204
   H2O + NAD + XAN -> NADH + H+ + Urate  (cytosol)

14. XMP:pyrophosphate phosphoribosyltransferase, EC 2.4.2.22, 2.4.2.8
   PRPP + XAN -> PPi + XMP  (cytosol)

15. IMP:NAD+ oxidoreductase, EC 1.1.1.205
   H2O + NAD + IMP <-> NADH + H+ + XMP  (cytosol)

16. Xanthosine-5'-phosphate:ammonia ligase (AMP-forming), EC 6.3.4.1, 6.3.5.2
   ATP + NH3 + XMP <-> PPi + AMP + H+ + GMP  (cytosol)

17. ATP:(d)GMP phosphotransferase, EC 2.7.4.8
   ATP + GMP <-> ADP + GDP  (cytosol)

18. Guanosine 5'-monophosphate phosphohydrolase, EC 3.1.3.5, 3.1.3.5
   H2O + GMP -> Phosphate + H+ + Guanosine  (cytosol)

19. guanosine:orthophosphate ribosyltransferase, EC 2.4.2.1, 2.4.2.15
   Phosphate + H+ + Guanosine <-> Guanine + Ribose 1-phosphate  (cytosol)

20. GMP:pyrophosphate phosphoribosyltransferase, EC 2.4.2.7, 2.4.2.8, 2.4.2.22
   PRPP + Guanine -> PPi + GMP  (cytosol)

21. Guanine aminohydrolase, EC 3.5.4.3
   H2O + H+ + Guanine -> NH3 + XAN  (cytosol)

22. Xanthosine:orthophosphate ribosyltransferase, EC 2.4.2.1
   Phosphate + H+ + Xanthosine <-> XAN + Ribose 1-phosphate  (cytosol)

23. Adenosine:orthophosphate ribosyltransferase, EC 2.4.2.1
   Phosphate + H+ + Adenosine <-> Adenine + Ribose 1-phosphate  (cytosol)

24. Deoxyadenosine:orthophosphate ribosyltransferase, EC 2.4.2.1, 2.4.2.4
   Phosphate + H+ + Deoxyadenosine <-> Adenine + deoxyribose-1-phosphate  (cytosol)

25. Deoxyguanosine:orthophosphate ribosyltransferase, EC 2.4.2.1, 2.4.2.4
   Phosphate + H+ + Deoxyguanosine <-> Guanine + deoxyribose-1-phosphate  (cytosol)

26. Deoxyinosine:orthophosphate ribosyltransferase, EC 2.4.2.1, 2.4.2.4
   Phosphate + H+ + Deoxyinosine <-> HYXN + deoxyribose-1-phosphate  (cytosol)

27. IMP:pyrophosphate phosphoribosyltransferase, EC 2.4.2.8
   PRPP + HYXN -> PPi + IMP  (cytosol)

28. Inosine 5'-monophosphate phosphohydrolase, EC 3.1.3.5, 3.1.3.5
   H2O + IMP -> Phosphate + H+ + Inosine  (cytosol)

29. inosine:orthophosphate ribosyltransferase, EC 2.4.2.1, 2.4.2.15
   Phosphate + H+ + Inosine <-> HYXN + Ribose 1-phosphate  (cytosol)

30. IMP 1,2-hydrolase (decyclizing), EC 3.5.4.10
   H2O + IMP <-> FAICAR  (cytosol)

31. IMP:L-aspartate ligase (GDP-forming), EC 6.3.4.4
   GTP + L-Aspartate + IMP <-> Phosphate + GDP + 2 H+ + Adenylosuccinate  (cytosol)

32. N6-(1,2-Dicarboxyethyl)AMP AMP-lyase, EC 4.3.2.2
   Adenylosuccinate <-> AMP + Fumarate  (cytosol)

33. 1-(5'-Phosphoribosyl)-5-amino-4-(N-succinocarboxamide)-imidazole, EC 4.3.2.2
   SAICAR <-> Fumarate + AICAR  (cytosol)

34. 10-Formyltetrahydrofolate:5'-phosphoribosyl-5-amino-4-, EC 2.1.2.3
   10-Formyltetrahydrofolate + AICAR -> Tetrahydrofolate + FAICAR  (cytosol)

35. Xanthosine-5'-phosphate:L-glutamine amido-ligase (AMP-forming), EC 6.3.5.2
   H2O + ATP + L-Glutamine + XMP -> PPi + AMP + L-Glutamate + H+ + GMP  (cytosol)

36. Xanthosine 5'-phosphate phosphohydrolase, EC 3.1.3.5, 3.1.3.5
   H2O + XMP -> Phosphate + H+ + Xanthosine  (cytosol)

37. Adenosine 5'-monophosphate phosphohydrolase, EC 3.1.3.5, 3.1.3.5
   H2O + AMP -> Phosphate + H+ + Adenosine  (cytosol)

38. ATP:adenosine 5'-phosphotransferase, EC 2.7.1.20, 2.7.1.74
   ATP + Adenosine -> ADP + AMP  (cytosol)

39. P1,P4-Bis(5'-adenosyl) tetraphosphate nucleotidohydrolase, EC 3.6.1.17
   H2O + AppppA -> ATP + AMP  (cytosol)

40. P1,P3-Bis(5'-adenosyl) triphosphate adenylohydrolase, EC 3.6.1.29
   H2O + ApppA -> ADP + AMP  (cytosol)

41. ATP:nucleoside-diphosphate phosphatransferase, EC 2.7.4.6
   ATP + GDP <-> ADP + GTP  (cytosol)

42. ATP:nucleoside-diphosphate phosphatransferase, EC 2.7.4.6
   ATP + NDP <-> ADP + NTP  (cytosol)

43. Guanosine 5'-triphosphate pyrophosphohydrolase, EC 3.6.1.8, 3.6.1.19
   H2O + GTP -> PPi + GMP  (cytosol)

44. ATP:GTP 3'-pyrophosphotransferase, EC 2.7.6.5
   ATP + GTP -> AMP + Guanosine 5'-triphosphate,3'-diphosphate  (cytosol)

45. Guanosine 3'-diphosphate 5'-triphosphate 5'-phosphohydrolase, EC 3.6.1.11, 3.6.1.40
   H2O + Guanosine 5'-triphosphate,3'-diphosphate -> Phosphate + H+ + Guanosine 3',5'-bis(diphosphate)  (cytosol)

46. Guanosine-3',5'-bis(diphosphate) 3'-pyrophosphohydrolase, EC 3.1.7.2
   H2O + Guanosine 3',5'-bis(diphosphate) -> PPi + GDP  (cytosol)

47. GTP:pyruvate O2-phosphotransferase, EC 2.7.1.40
   GDP + Phosphoenolpyruvate -> Pyruvate + GTP  (cytosol)

48. GTP pyrophosphate-lyase (cyclizing), EC 4.6.1.1, 4.6.1.2
   GTP -> PPi + cGMP  (cytosol)

49. ATP:nucleoside-diphosphate phosphatransferase, EC 2.7.4.6
   ATP + IDP <-> ADP + ITP  (cytosol)

50. Inosine 5'-triphosphate pyrophosphohydrolase, EC 3.6.1.8, 3.6.1.19
   H2O + ITP -> PPi + IMP  (cytosol)

51. ADPribose ribophosphohydrolase, EC 3.6.1.13
   H2O + ADPribose -> AMP + ribose-5-phosphate  (cytosol)

52. 5-Phosphoribosylamine:pyrophosphate phosphoribosyltransferase, EC 2.4.2.14
   H2O + L-Glutamine + PRPP -> PPi + L-Glutamate + 5-Phosphoribosylamine  (cytosol)

53. 5-Phospho-D-ribosylamine:glycine ligase (ADP-forming), EC 6.3.4.13
   ATP + Glycine + 5-Phosphoribosylamine -> ADP + Phosphate + H+ + GAR  (cytosol)

54. 10-Formyltetrahydrofolate:5'-phosphoribosylglycinamide, EC 2.1.2.2
   10-Formyltetrahydrofolate + GAR -> H+ + Tetrahydrofolate + N-Formyl-GAR  (cytosol)

55. 5'-Phosphoribosylformylglycinamide:L-glutamine amido-ligase, EC 6.3.5.3
   H2O + ATP + L-Glutamine + N-Formyl-GAR -> ADP + Phosphate + L-Glutamate + H+ + 5'-Phosphoribosylformylglycinamidine  (cytosol)

56. 2-(Formamido)-N1-(5-phosphoribosyl)acetamidine cyclo-ligase, EC 6.3.3.1
   ATP + 5'-Phosphoribosylformylglycinamidine <-> ADP + Phosphate + H+ + AIR  (cytosol)

57. P1,P4-Bis(5'-nucleosyl)-tetraphosphate nucleotidohydrolase, EC 3.6.1.17
   H2O + GppppG -> GTP + GMP  (cytosol)

58. P1,P4-Bis(5'-nucleosyl)-tetraphosphate nucleotidohydrolase, EC 3.6.1.17
   H2O + XppppX -> XMP + XTP  (cytosol)

59. XTP pyrophosphohydrolase, EC 3.6.1.19
   H2O + XTP -> PPi + XMP  (cytosol)

60. ATP:nucleoside-diphosphate phosphatransferase, EC 2.7.4.6
   ATP + dIDP <-> ADP + dITP  (cytosol)

61. 2'-Deoxyinosine-5'-triphosphate pyrophosphohydrolase, EC 3.6.1.19
   H2O + dITP -> PPi + dIMP  (cytosol)

62. 2',3'-Cyclic AMP 3'-nucleotidohydrolase, EC 3.1.4.16
   H2O + 2',3'-Cyclic AMP -> 3'-AMP  (cytosol)

63. 3'-Adenosine monophosphate phosphohydrolase, EC 3.1.3.6
   H2O + 3'-AMP -> Phosphate + H+ + Adenosine  (cytosol)

64. 1-(5'-Phosphoribosyl)-5-amino-4-imidazolecarboxamide:pyrophosphate, EC 2.4.2.7
   PRPP + 5-Amino-4-imidazolecarboxyamide -> PPi + AICAR  (cytosol)

65. 1-(5-Phosphoribosyl)-5-amino-4-carboxyimidazole:L-aspartate ligase, EC 6.3.2.6
   ATP + L-Aspartate + 5'-Phosphoribosyl-4-carboxy-5-aminoimidazole -> ADP + Phosphate + 2 H+ + SAICAR  (cytosol)

66. 2',3'-Cyclic GMP 3'-nucleotidohydrolase, EC 3.1.4.16
   H2O + 2',3'-Cyclic GMP -> Gp  (cytosol)

67. Guanosine 3'-phosphate phosphohydrolase, EC 3.1.3.6
   H2O + Gp -> Phosphate + H+ + Guanosine  (cytosol)

68. 5-carboxyamino-1-(5-phospho-D-ribosyl)imidazole carboxymutase, EC 5.4.99.18
   5'-Phosphoribosyl-4-carboxy-5-aminoimidazole -> H+ + 5-phosphoribosyl-5-carboxyaminoimidazole  (cytosol)

69. Ribonucleotide reductase: GDP, EC 1.17.4.1
   GDP + trdrd -> H2O + dGDP + trdox  (cytosol)

70. ATP:nucleoside-diphosphate phosphatransferase, EC 2.7.4.6
   ATP + dGDP <-> ADP + dGTP  (cytosol)

71. 2'-Deoxyguanosine 5'-triphosphate pyrophosphohydrolase, EC 3.6.1.19
   H2O + dGTP -> PPi + dGMP  (cytosol)

72. 2'-Deoxyguanosine 5'-monophosphate phosphohydrolase, EC 3.1.3.5, 3.1.3.5
   H2O + dGMP -> Phosphate + H+ + Deoxyguanosine  (cytosol)

73. dGTP triphosphohydrolase, EC 3.1.5.1
   H+ + Deoxyguanosine + Triphosphate -> H2O + dGTP  (cytosol)

74. ATP:(d)GMP phosphotransferase, EC 2.7.4.12, 2.7.4.8
   ATP + dGMP <-> ADP + dGDP  (cytosol)

75. dATP:pyruvate O2-phosphotransferase, EC 2.7.1.40
   Phosphoenolpyruvate + dGDP -> Pyruvate + dGTP  (cytosol)

76. Ribonucleotide reductase: GTP, EC 1.17.4.2
   GTP + trdrd -> H2O + dGTP + trdox  (cytosol)

77. 3'-Phosphoadenylylsulfate nucleotidohydrolase, EC 3.6.1.9, 3.6.2.2
   H2O + 3-phosphoadenylylsulfate -> Adenosine 3-5-bisphosphate + Sulfate + H+  (cytosol)

78. ATP:sulfate adenylyltransferase, EC 2.7.7.4
   ATP + Sulfate + H+ -> PPi + APS  (cytosol)

79. ATP:adenylylsulfate 3'-phosphotransferase, EC 2.7.1.25
   ATP + APS -> ADP + 3-phosphoadenylylsulfate  (cytosol)

80. (-)-Ureidoglycolate urea-lyase, EC 4.3.2.3
   Ureidoglycolate -> Glyoxalate + Urea  (cytosol)

81. (S)-Ureidoglycolate:NAD+ oxidoreductase, EC 1.1.1.154
   NADH + H+ + Oxalurate -> NAD + Ureidoglycolate  (cytosol)

82. (S)-Ureidoglycolate:NADP+ oxidoreductase, EC 1.1.1.154
   NADP + Ureidoglycolate <-> NADPH + H+ + Oxalurate  (cytosol)

Subsystem: Purine metabolism